# Cardiolipin Biosynthesis CL(14:0/14:0/16:0/16:0) (SMP0198833)

Organism: Homo sapiens
Category: Metabolic

## Reactions among these elements
1. Dihydroxyacetone phosphate + NADH => Glycerol 3-phosphate + NAD; catalysed by Glycerol-3-phosphate dehydrogenase [NAD(+)], cytoplasmic (GPD1)
2. CDP-DG(14:0/14:0) + Glycerol 3-phosphate => PGP(14:0/14:0) + Cytidine monophosphate; catalysed by CDP-diacylglycerol--glycerol-3-phosphate 3-phosphatidyltransferase, mitochondrial
3. Tetradecanoyl-CoA  + Glycerol 3-phosphate => Coenzyme A + LysoPA(14:0/0:0); catalysed by Glycerol-3-phosphate acyltransferase (GPAM), glycerol-3-phosphate acyltransferase
4. LysoPA(14:0/0:0) + Tetradecanoyl-CoA  => Coenzyme A + PA(14:0/14:0); catalysed by 1-Acyl-sn-glycerol-3-phosphate acyltransferase epsilon

## Proteins
Glycerol-3-phosphate dehydrogenase [NAD(+)], cytoplasmic (GPD1, P21695); 1-Acyl-sn-glycerol-3-phosphate acyltransferase epsilon (AGPAT5, Q9NUQ2); Phosphatidate cytidylyltransferase 2 (CDS2, O95674); CDP-diacylglycerol--glycerol-3-phosphate 3-phosphatidyltransferase, mitochondrial (PGS1, Q32NB8); Phosphatidylglycerophosphatase and protein-tyrosine phosphatase 1 (PTPMT1, Q8WUK0); Cardiolipin synthase (CRLS1, Q9UJA2); Glycerol-3-phosphate acyltransferase

## Genes in the diagram
GPAM

## Metabolites
CDP-DG(14:0/14:0); CDP-DG(16:0/16:0); CL(14:0/14:0/16:0/16:0); Coenzyme A; Cytidine monophosphate; Cytidine triphosphate; Dihydroxyacetone phosphate; Glycerol 3-phosphate; Hydrogen Ion; LysoPA(14:0/0:0); NAD; NADH; PA(14:0/14:0); PG(16:0/16:0); PGP(14:0/14:0); Phosphate; Pyrophosphate; Tetradecanoyl-CoA ; Water

## Summary
Cardiolipin (CL) is an important component of the inner mitochondrial membrane where it constitutes about 20% of the total lipid composition. It is essential for the optimal function of numerous enzymes that are involved in mitochondrial energy metabolism (Wikipedia). Cardiolipin biosynthesis occurs mainly in the mitochondria, but there also exists an alternative synthesis route for CDP-diacylglycerol that takes place in the endoplasmic reticulum. This second route may supplement this pathway. All membrane-localized enzymes are coloured dark green in the image. First, dihydroxyacetone phosphate (or glycerone phosphate) from glycolysis is used by the cytosolic enzyme glycerol-3-phosphate dehydrogenase [NAD(+)] to synthesize sn-glycerol 3-phosphate. Second, the mitochondrial outer membrane enzyme glycerol-3-phosphate acyltransferase esterifies an acyl-group to the sn-1 position of sn-glycerol 3-phosphate to form 1-acyl-sn-glycerol 3-phosphate (lysophosphatidic acid or LPA). Third, the enzyme 1-acyl-sn-glycerol-3-phosphate acyltransferase converts LPA into phosphatidic acid (PA or 1,2-diacyl-sn-glycerol 3-phosphate) by esterifying an acyl-group to the sn-2 position of the glycerol backbone. PA is then transferred to the inner mitochondrial membrane to continue cardiolipin synthesis. Fourth, magnesium-dependent phosphatidate cytidylyltransferase catalyzes the conversion of PA into CDP-diacylglycerol. Fifth, CDP-diacylglycerol--glycerol-3-phosphate 3-phosphatidyltransferase synthesizes phosphatidylglycerophosphate (PGP). Sixth, phosphatidylglycerophosphatase and protein-tyrosine phosphatase dephosphorylates PGP to form phosphatidylglycerol (PG). Last, cardiolipin synthase catalyzes the synthesis of cardiolipin by transferring a phosphatidyl group from a second CDP-diacylglycerol to PG. It requires a divalent metal cation cofactor.

## References
PMID 16678169, PMID 21173190, PMID 22409430, PMID 18238778, PMID 16460752, PMID 24549054, PMID 7772607, PMID 14702039, PMID 17974005